AGORA 1.03 Actinomyces odontolyticus ATCC 17982, a genome-scale metabolic model of Actinomyces odontolyticus ATCC 17982: subsystems with one or two reactions

- L-allysine → H2O + H+ + 1-piperideine-6-carboxylate in the cytosol. 2-Aminoadipate 6-semialdehyde (EC 1.2.1.31, 1.4.1.18), no gene assigned.
Subsystem: Tropane, piperidine and pyridine alkaloid biosynthesis

- crotonoyl-CoA(4-) + H+ + NADH ⇌ Butanoyl-CoA + NAD+ in the cytosol. acyl-CoA dehydrogenase (butanoyl-CoA) (EC 1.3.1.44, 1.3.1.9, 1.3.99.2), encoded by 411466.7.peg.505.
- (R)-Acetoin + CoA + NAD+ ⇌ acetaldehyde + Acetyl-CoA + H+ + NADH in the cytosol. acetoin dehydrogenase complex, encoded by 411466.7.peg.1089.
Subsystem: Butanoate metabolism

- L-cysteinylglycine + H2O → L-cysteine + Glycine in the cytosol. Alanyl Aminopeptidase (Cys-Gly) (EC 3.4.11.1, 3.4.11.2, 3.4.11.23), encoded by 411466.7.peg.1190 or 411466.7.peg.1364 or 411466.7.peg.1501 or 411466.7.peg.1548 or 411466.7.peg.289.
Subsystem: Glutathione metabolism

- L-aspartate(1-) + H+ → beta-alanine + CO2 in the cytosol. Aspartate 1-Decarboxylase (EC 4.1.1.11, 4.1.1.15), encoded by 411466.7.peg.355.
Subsystem: beta-Alanine metabolism

- Biotinyl-5-AMP + Diphosphate → ATP + Biotin + H+ in the cytosol. biotin-[acetyl-CoA-carboxylase] ligase, irreversible, encoded by 411466.7.peg.1588.
- Holocarboxylase (biotin covalent bound to Lys residue of apoC) + ATP + Bicarbonate → ADP + Carboxybiotin-carboxyl-carrier protein + H+ + phosphate in the cytosol. biotin-carboxyl-carrier-protein:carbon-dioxide ligase (ADP-forming), encoded by 411466.7.peg.1588 and 411466.7.peg.1589.
Subsystem: Biotin metabolism

- dTTP + D-Glucose 1-phosphate + H+ → dTDP-glucose(2-) + Diphosphate in the cytosol. Glucose-1-Phosphate Thymidylyltransferase (EC 2.7.7.24), encoded by 411466.7.peg.100.
- dTDP-glucose(2-) → dTDP-4-dehydro-6-deoxy-alpha-D-glucose(2-) + H2O in the cytosol. DTDPglucose 4, 6-Dehydratase (EC 4.2.1.46), encoded by 411466.7.peg.1866.
Subsystem: Nucleotide sugar metabolism

- L-Glutamyl-tRNA(Glu) + H+ + NADPH → L-Glutamate 1-semialdehyde + NADP+ + tRNA (Glu) in the cytosol. glutamyl-tRNA reductase (EC 1.2.1.70), encoded by 411466.7.peg.676.
- ATP + L-glutamate(1-) + tRNA (Glu) → AMP + L-Glutamyl-tRNA(Glu) + Diphosphate in the cytosol. Glutamyl-tRNA synthetase (EC 6.1.1, 6.1.1.17, 6.1.1.24), encoded by 411466.7.peg.1720.
Subsystem: tRNA Charging

- GTP + H2O → 7,8-dihydroneopterin 3-triphosphate(4-) + Formate + H+ in the cytosol. GTP Cyclohydrolase I (EC 3.5.4.16), encoded by 411466.7.peg.948.
Subsystem: Tetrahydrobiopterin metabolism

- CO2 + H2O ⇌ H+ + Bicarbonate in the cytosol. Carboxylic Acid Dissociation, no gene assigned.
Subsystem: Miscellaneous

- 2-Oxoglutarate + L-Histidinol phosphate ⇌ L-glutamate(1-) + 3-(Imidazol-4-yl)-2-oxopropyl phosphate in the cytosol. Histidinol-phosphate aminotransferase (EC 2.6.1.9), encoded by 411466.7.peg.539.
- 1-(5-Phosphoribosyl)-5-[(5-phosphoribosylamino)methylideneamino]imidazole-4-carboxamide ⇌ 5-[(5-phospho-1-deoxyribulos-1-ylamino)methylideneamino]-1-(5-phosphoribosyl)imidazole-4-carboxamide in the cytosol. 1-(5-phosphoribosyl)-5-[(5-phosphoribosylamino)methylideneamino)imidazole-4-carboxamide isomerase (EC 5.3.1.16), encoded by 411466.7.peg.1406.
Subsystem: Histidine metabolism

- Isopentenyl diphosphate ⇌ Dimethylallyl diphosphate in the cytosol. Isopentenyl-Diphosphate D-Isomerase (EC 5.3.3.2), encoded by 411466.7.peg.784.
Subsystem: Squalene and cholesterol synthesis

- 2-phosphonatoglycolate(3-) + H2O → glycolate + phosphate in the cytosol. Phosphoglycolate Phosphatase (EC 3.1.3.18), encoded by 411466.7.peg.1132.
Subsystem: Glyoxylate and dicarboxylate metabolism

- H2O + Diphosphate → H+ + 2 phosphate in the cytosol. Inorganic Diphosphatase (EC 3.6.1.1), encoded by 411466.7.peg.942.
Subsystem: Oxidative phosphorylation

- H2O + Raffinose → D-Fructose + Melibiose in the cytosol. raffinose hydrolyzing enzyme (EC 3.2.1.26), encoded by 411466.7.peg.2012.
- H2O + Sucrose → D-Fructose + D-glucose in the cytosol. sucrose hydrolyzing enzyme (EC 2.4.1.10, 2.4.1.4, 2.4.1.9), encoded by 411466.7.peg.1002.
Subsystem: Plant polysaccharide degradation

- ATP + Lipoate ⇌ lipoyl-AMP(1-) + Diphosphate in the cytosol. RE1944 (EC 2.7.7.63, 6.3.1.20), encoded by 411466.7.peg.1736.
Subsystem: Lipoate metabolism

- 5-Hydroxyisourate + H2O ⇌ (R)-Allantoin + CO2 in the cytosol. RE3351C, no gene assigned.
- H2O + Peptide-L-methionine + Oxidized thioredoxin ⇌ Peptide-L-methionine (R)-S-oxide + Reduced thioredoxin in the cytosol. Peptide-methionine thioredoxin-disulfide S-oxidoreductase, encoded by 411466.7.peg.449.
Subsystem: Others

- dTDP-4-dehydro-6-deoxy-L-mannose(2-) + H+ + NADPH ⇌ dTDP-L-rhamnose + NADP+ in the cytosol. dTDP-4-dehydrorhamnose reductase, reversible, encoded by 411466.7.peg.101.
Subsystem: Lipopolysaccharide biosynthesis

- Hydrogen peroxide + Reduced thioredoxin → 2 H2O + Oxidized thioredoxin in the cytosol. hydrogen peroxide reductase (thioredoxin) (EC 1.11.1.15, 1.11.1.16), encoded by 411466.7.peg.479.
Subsystem: ROS detoxification

- ATP + L-cysteine + 1-deoxy-D-xylulose 5-phosphate + L-tyrosine → 4-Hydroxy-benzyl alcohol + 4-Methyl-5-(2-phosphoethyl)-thiazole + L-alanine + AMP + CO2 + H2O + H+ + Diphosphate in the cytosol. thiazole phosphate synthesis, encoded by 411466.7.peg.1613 and 411466.7.peg.848.
- ATP + Thiamin monophosphate → ADP + Thiamine diphosphate in the cytosol. thiamine-phosphate kinase (EC 2.7.4.16), encoded by 411466.7.peg.1400.
Subsystem: Thiamine metabolism

- H+ + NADPH + Oxidized thioredoxin ⇌ NADP+ + Reduced thioredoxin in the cytosol. Thioredoxin reductase (EC 1.8.1.9), encoded by 411466.7.peg.662.
Subsystem: Sulfur metabolism

- ATP + D-glycerate → 3-Phospho-D-glycerate + ADP + H+ in the cytosol. ATP:(R)-Glycerate 3-Phosphotransferase Ec:2.7.1.31, encoded by 411466.7.peg.1564.
Subsystem: Unassigned